KBase model GCF_000022565.1: One carbon pool by folate
Organism: Acidobacterium capsulatum ATCC 51196
7 reactions and 4 genes.
The model file names no subsystems; reactions are grouped by the subsystem or pathway that their identifiers have in BiGG, VMH, KEGG or MetaCyc, so a group may be only a fragment of its pathway.

- NADP + 5-Methyltetrahydrofolate <=> NADPH + H+ + 5-10-Methylenetetrahydrofolate in the cytosol. 5-methyltetrahydrofolate:NADP+ oxidoreductase (EC 1.5.1.20), encoded by ACP_RS04790.
- NADP + 5-10-Methylenetetrahydrofolate <=> NADPH + 5-10-Methenyltetrahydrofolate in the cytosol. 5,10-methylenetetrahydrofolate:NADP+ oxidoreductase (EC 1.5.1.5), encoded by ACP_RS15830.
- H2O + 5-10-Methenyltetrahydrofolate <=> H+ + 10-Formyltetrahydrofolate in the cytosol. 5,10-Methenyltetrahydrofolate 5-hydrolase(decyclizing) (EC 3.5.4.9), encoded by ACP_RS03515 or ACP_RS15830.
- ATP + Formate + Tetrahydrofolate <=> ADP + Phosphate + 10-Formyltetrahydrofolate in the cytosol. Formate:tetrahydrofolate ligase (ADP-forming) (EC 6.3.4.3), encoded by ACP_RS03515.
- NAD + 5-Methyltetrahydrofolate <=> NADH + H+ + 5-10-Methylenetetrahydrofolate in the cytosol. 5-methyltetrahydrofolate:NAD+ oxidoreductase (EC 1.5.1.20), encoded by ACP_RS04790.
- NADP + Tetrahydrofolate <=> NADPH + H+ + Dihydrofolate in the cytosol. 5,6,7,8-Tetrahydrofolate:NADP+ oxidoreductase (EC 1.5.1.3), encoded by ACP_RS03490.
- NADP + Dihydrofolate <=> NADPH + H+ + Folate in the cytosol. Dihydrofolate:NADP+ oxidoreductase (EC 1.5.1.3), encoded by ACP_RS03490.

Genes: ACP_RS04790, ACP_RS15830, ACP_RS03515, ACP_RS03490